A KEGG organism pathway
Organism: Salmonella enterica subsp. enterica serovar Typhimurium DT2 (Prokaryotes > Bacteria > Enterobacteria > Salmonella)
Genes are placed on KEGG's reference pathway by orthology. The organism may not use every step.

Reaction sequence 1:
(1) Nitrate => Nitrite. Nitrite + Acceptor + H2O <=> Nitrate + Reduced acceptor (R00798, EC 1.7.99.-). Catalysed by nitrate reductase / nitrite oxidoreductase, alpha subunit: narG (STMDT2_16851), narZ (STMDT2_15001); nitrate reductase / nitrite oxidoreductase, beta subunit: narH (STMDT2_16841), narY (STMDT2_15011); nitrate reductase gamma subunit: narI (STMDT2_16821), narV (STMDT2_15031); nitrate reductase (cytochrome): napA (STMDT2_22291); nitrate reductase (cytochrome), electron transfer subunit: napB (STMDT2_22261). Alternatively: Nitrate + Hydroquinone <=> Nitrite + Quinone + H2O (R09497, EC 1.7.5.1). Catalysed by nitrate reductase / nitrite oxidoreductase, alpha subunit: narG, narZ; nitrate reductase / nitrite oxidoreductase, beta subunit: narH, narY; nitrate reductase gamma subunit: narI, narV. Alternatively: 2 Ferrocytochrome + Nitrate <=> 2 Ferricytochrome + Nitrite + H2O (R03071, EC 1.9.6.1). Catalysed by nitrate reductase (cytochrome): napA.
(2) Nitrite => Ammonia. Ammonia + 3 NAD+ + 2 H2O <=> Nitrite + 3 NADH + 3 H+ (R00787, EC 1.7.1.15). Catalysed by nitrite reductase (NADH) large subunit: nirB (STMDT2_33611); nitrite reductase (NADH) small subunit: nirD (STMDT2_33621). Alternatively: Ammonia + 2 H2O + 6 Ferricytochrome c <=> Nitrite + 6 Ferrocytochrome c + 6 H+ (R05712, EC 1.7.2.2). Catalysed by nitrite reductase (cytochrome c-552): nrfA (STMDT2_41271).

Further reactions:
Carbamoyl phosphate => Carbamate. ATP + Carbamate <=> ADP + Carbamoyl phosphate (R01395, EC 2.7.2.2). Catalysed by carbamate kinase: arcC (STMDT2_05271), STMDT2_43121.
Ammonia => L-Glutamine. ATP + L-Glutamate + Ammonia <=> ADP + Orthophosphate + L-Glutamine (R00253, EC 6.3.1.2). Catalysed by glutamine synthetase: glnA (STMDT2_38681).
L-Glutamate <=> Ammonia. L-Glutamate + NAD+ + H2O <=> 2-Oxoglutarate + Ammonia + NADH + H+ (R00243, EC 1.4.1.3). Catalysed by glutamate dehydrogenase (NAD(P)+): gdhA (STMDT2_17151).
L-Glutamate <=> Ammonia. L-Glutamate + NADP+ + H2O <=> 2-Oxoglutarate + Ammonia + NADPH + H+ (R00248, EC 1.4.1.13, 1.4.1.3, 1.4.1.4). Catalysed by glutamate dehydrogenase (NAD(P)+): gdhA; glutamate dehydrogenase (NADP+): gdhA (STMDT2_12321); glutamate synthase (NADPH) large chain: gltB (STMDT2_32221); glutamate synthase (NADPH) small chain: gltD (STMDT2_32231).
L-Glutamine => L-Glutamate. 2 L-Glutamate + NADP+ <=> L-Glutamine + 2-Oxoglutarate + NADPH + H+ (R00114, EC 1.4.1.13). Catalysed by glutamate synthase (NADPH) large chain: gltB; glutamate synthase (NADPH) small chain: gltD.
CO2 => HCO3-. HCO3- + H+ <=> CO2 + H2O (R10092, EC 4.2.1.1). Catalysed by carbonic anhydrase: yadF (STMDT2_01731), mig5 (STMDT2_p00049).
Hydroxylamine => Ammonia. Ammonia + NAD+ + H2O <=> Hydroxylamine + NADH + H+ (R00143, EC 1.7.99.1). Catalysed by hydroxylamine reductase: STMDT2_08751.

Other genes on the map:
narK (STMDT2_16861): nitrite extrusion protein (nitrite facilitator) [K02575]
narU (STMDT2_14991): nitrite extrusion protein [K02575]

Compounds on the reference map, across all species:
Oxygen; CO2; Ammonia; L-Glutamate; Formate; L-Glutamine; Nitrite; Carbamoyl phosphate; Hydroxylamine; Nitrate; HCO3-; Formamide; Nitric oxide; Nitrogen; Nitrile; Nitrous oxide; Cyanate; Carbamate; Hydrazine; Nitroalkane

The pathway described above: Nitrogen metabolism - Salmonella enterica subsp. enterica serovar Typhimurium DT2
KEGG pathway senr00910
Class: Metabolism > Energy metabolism

The biological process of the nitrogen cycle is a complex interplay among many microorganisms catalyzing different reactions, where nitrogen is found in various oxidation states ranging from +5 in nitrate to -3 in ammonia. The core nitrogen cycle involves four reduction pathways and two oxidation pathways. Nitrogen fixation is the process of reducing atmospheric molecular nitrogen to ammonia, a biologically useful reduced form incorporated into amino acids and other vital compounds. The ability of fixing atmospheric nitrogen by the nitrogenase enzyme complex is present in restricted prokaryotes (diazotrophs). The other reduction pathways are assimilatory nitrate reduction and dissimilatory nitrate reduction both for conversion to ammonia, and denitrification. Denitrification is a respiration in which nitrate or nitrite is reduced as a terminal electron acceptor under low oxygen or anoxic conditions, producing gaseous nitrogen compounds (N2, NO and N2O) to the atmosphere. The two oxidation pathways are nitrification and anaerobic ammonium oxidation (anammox). Nitrification is the oxidation of ammonia (NH3) with oxygen into nitrite followed by the oxidation of nitrite into nitrate. The first step is performed by ammonia-oxidizing microorganisms (e.g., Nitrosomonas and Nitrosococcus) and the second step by nitrite-oxidizing microorganisms (e.g., Nitrobacter). Anammox is a biochemical process of oxidizing ammonium (NH4+) into dinitrogen gas (N2) using nitrite as an electron acceptor. It occurs in the anammoxosome, a membrane bound compartment inside the cytoplasm, of anammox bacteria (e.g., Planctomycetes).

Modules complete in this genome:
Dissimilatory nitrate reduction, nitrate => ammonia (M00530)

Related pathways:
Arginine biosynthesis; Alanine, aspartate and glutamate metabolism; Cyanoamino acid metabolism; Glyoxylate and dicarboxylate metabolism; Methane metabolism; Other carbon fixation pathways
